# Terpenoid backbone biosynthesis - Selenomonas sp. oral taxon 136
KEGG pathway selo00900
Organism: Selenomonas sp. oral taxon 136 (Prokaryotes > Bacteria > other Bacillota > Selenomonas)
Projected from a reference pathway through KEGG orthologs, so not all of it need apply to this organism.
Class: Metabolism > Metabolism of terpenoids and polyketides

[C5 isoprenoid biosynthesis, non-mevalonate pathway (module M00096, partly present)]
1) D-Glyceraldehyde 3-phosphate + Pyruvate <=> 1-Deoxy-D-xylulose 5-phosphate. Pyruvate + D-Glyceraldehyde 3-phosphate <=> 1-Deoxy-D-xylulose 5-phosphate + CO2 (R05636, EC 2.2.1.7). Catalysed by 1-deoxy-D-xylulose-5-phosphate synthase: AXE86_06635, AXE86_06815.
2) 1-Deoxy-D-xylulose 5-phosphate => 2-C-Methyl-D-erythritol 4-phosphate. Reaction R05688. No gene is listed for this step.
3) 2-C-Methyl-D-erythritol 4-phosphate => 4-(Cytidine 5'-diphospho)-2-C-methyl-D-erythritol. 2-C-Methyl-D-erythritol 4-phosphate + CTP <=> 4-(Cytidine 5'-diphospho)-2-C-methyl-D-erythritol + Diphosphate (R05633, EC 2.7.7.60). Catalysed by 2-C-methyl-D-erythritol 4-phosphate cytidylyltransferase: AXE86_00850.
4) 4-(Cytidine 5'-diphospho)-2-C-methyl-D-erythritol => 2-Phospho-4-(cytidine 5'-diphospho)-2-C-methyl-D-erythritol. 4-(Cytidine 5'-diphospho)-2-C-methyl-D-erythritol + ATP <=> 2-Phospho-4-(cytidine 5'-diphospho)-2-C-methyl-D-erythritol + ADP (R05634, EC 2.7.1.148). Catalysed by 4-diphosphocytidyl-2-C-methyl-D-erythritol kinase: AXE86_10475.
5) 2-Phospho-4-(cytidine 5'-diphospho)-2-C-methyl-D-erythritol => 2-C-Methyl-D-erythritol 2,4-cyclodiphosphate. 2-Phospho-4-(cytidine 5'-diphospho)-2-C-methyl-D-erythritol <=> 2-C-Methyl-D-erythritol 2,4-cyclodiphosphate + CMP (R05637, EC 4.6.1.12). Catalysed by 2-C-methyl-D-erythritol 2,4-cyclodiphosphate synthase: AXE86_00845.
6) 2-C-Methyl-D-erythritol 2,4-cyclodiphosphate => 1-Hydroxy-2-methyl-2-butenyl 4-diphosphate. 2-C-Methyl-D-erythritol 2,4-cyclodiphosphate + 2 Reduced ferredoxin <=> 1-Hydroxy-2-methyl-2-butenyl 4-diphosphate + H2O + 2 Oxidized ferredoxin (R08689, EC 1.17.7.1). Catalysed by (E)-4-hydroxy-3-methylbut-2-enyl-diphosphate synthase: AXE86_11530. Alternatively: 1-Hydroxy-2-methyl-2-butenyl 4-diphosphate + H2O + Oxidized flavodoxin <=> 2-C-Methyl-D-erythritol 2,4-cyclodiphosphate + Reduced flavodoxin (R10859, EC 1.17.7.3). Catalysed by (E)-4-hydroxy-3-methylbut-2-enyl-diphosphate synthase: AXE86_11530.
7) 1-Hydroxy-2-methyl-2-butenyl 4-diphosphate => Isopentenyl diphosphate. 1-Hydroxy-2-methyl-2-butenyl 4-diphosphate + 2 Reduced ferredoxin + 2 H+ <=> Isopentenyl diphosphate + 2 Oxidized ferredoxin + H2O (R05884, EC 1.17.7.4). Catalysed by 4-hydroxy-3-methylbut-2-en-1-yl diphosphate reductase: AXE86_10355.
8) Isopentenyl diphosphate <=> Dimethylallyl diphosphate. Reaction R01123. No gene is listed for this step.

[C10-C20 isoprenoid biosynthesis, bacteria (module M00364, partly present)]
1) Dimethylallyl diphosphate + Isopentenyl diphosphate => Geranyl diphosphate. Dimethylallyl diphosphate + Isopentenyl diphosphate <=> Diphosphate + Geranyl diphosphate (R01658, EC 2.5.1.1). Catalysed by geranylgeranyl diphosphate synthase, type II: AXE86_10325.
2) Geranyl diphosphate + Isopentenyl diphosphate => trans,trans-Farnesyl diphosphate. Geranyl diphosphate + Isopentenyl diphosphate <=> Diphosphate + trans,trans-Farnesyl diphosphate (R02003, EC 2.5.1.10). Catalysed by geranylgeranyl diphosphate synthase, type II: AXE86_10325.
3) trans,trans-Farnesyl diphosphate + Isopentenyl diphosphate => Geranylgeranyl diphosphate. trans,trans-Farnesyl diphosphate + Isopentenyl diphosphate <=> Diphosphate + Geranylgeranyl diphosphate (R02061, EC 2.5.1.29). Catalysed by geranylgeranyl diphosphate synthase, type II: AXE86_10325.

[Further reactions]
- trans-Anhydromevalonate 5-phosphate => Isopentenyl phosphate. trans-Anhydromevalonate 5-phosphate <=> Isopentenyl phosphate + CO2 (R12895, EC 4.1.1.126). Catalysed by flavin prenyltransferase: AXE86_03640.
- 1-Hydroxy-2-methyl-2-butenyl 4-diphosphate => Dimethylallyl diphosphate. Dimethylallyl diphosphate + 2 Oxidized ferredoxin + H2O <=> 1-Hydroxy-2-methyl-2-butenyl 4-diphosphate + 2 Reduced ferredoxin + 2 H+ (R08210, EC 1.17.7.4). Catalysed by 4-hydroxy-3-methylbut-2-en-1-yl diphosphate reductase: AXE86_10355.
- trans,trans-Farnesyl diphosphate => di-trans,poly-cis-Undecaprenyl diphosphate. trans,trans-Farnesyl diphosphate + 8 Isopentenyl diphosphate <=> di-trans,poly-cis-Undecaprenyl diphosphate + 8 Diphosphate (R06447, EC 2.5.1.31). Catalysed by undecaprenyl diphosphate synthase: AXE86_11545.
